iCG875 (xueliang20/MPECMM): Murein Recycling
Organism: Corynebacterium glutamicum ATCC 13032
10 reactions and 1 gene.
The model file names no subsystems; reactions are grouped by the subsystem or pathway that their identifiers have in BiGG, VMH, KEGG or MetaCyc, so a group may be only a fragment of its pathway.

1. N-Acetyl_D-glucosamine(anhydrous)N-Acetylmuramyl-tetrapeptide amidase
   N-Acetyl-D-glucosamine(anhydrous)N-Acetylmuramyl-tetrapeptide + H2O => N-Acetyl-D-glucosamine(anhydrous)N-Acetylmuramic acid + L-alanine-D-glutamate-meso-2,6-diaminoheptanedioate-D-alanine  (cytosol)
   Genes: Cgl0686

2. GlcNAc-anhMurNAc transport in via proton symport (periplasm)
   anhgm [extracellular space] + H+ [extracellular space] <=> N-Acetyl-D-glucosamine(anhydrous)N-Acetylmuramic acid [cytosol] + H+ [cytosol]

3. D-alanine_D-alanine dipeptidase, EC 3.4.13.22
   D-Alanyl-D-alanine + H2O => 2 D-Alanine  (cytosol)

4. Murein D,D-endopeptidase (murein5px4p) (periplasm)
   H2O + Two disacharide linked murein units, pentapeptide crosslinked tetrapeptide (A2pm->D-ala) (middle of chain) => Two linked disacharide pentapeptide and tetrapeptide murein units (uncrosslinked, middle of chain)  (extracellular space)

5. Murein D,D-endopeptidase (murein4px4px4p) (periplasm)
   H2O + Three disacharide linked murein units (tetrapeptide crosslinked tetrapeptide (A2pm->D-ala) & tetrapeptide corsslinked tetrapeptide (A2pm->D-ala)) (middle of chain) => Three disacharide linked murein units (tetrapeptide crosslinked tetrapeptide (A2pm->D-ala), one uncrosslinked tetrapaptide) (middle of chain)  (extracellular space)

6. Murein lytic transglycosylase (murein4px4p4p) (periplasm)
   Three disacharide linked murein units (tetrapeptide crosslinked tetrapeptide (A2pm->D-ala), one uncrosslinked tetrapaptide) (middle of chain) => N-Acetyl-D-glucosamine(anhydrous)N-Acetylmuramyl-tetrapeptide + Two disacharide linked murein units, tetrapeptide corsslinked tetrapeptide (A2pm->D-ala) (middle of chain)  (extracellular space)

7. Murein D,D-endopeptidase (murein4px4p) (periplasm)
   H2O + Two disacharide linked murein units, tetrapeptide corsslinked tetrapeptide (A2pm->D-ala) (middle of chain) => Two linked disacharide tetrapeptide murein units (uncrosslinked, middle of chain)  (extracellular space)

8. Murein L,D-endopeptidase (murein5px3p) (periplasm)
   H2O + Two disacharide linked murein units, pentapeptide corsslinked tripeptide (A2pm->A2pm) (middle of chain) => Two linked disacharide tetrapeptide murein units (uncrosslinked, middle of chain)  (extracellular space)

9. Murein lytic transglycosylase (murein4p3p) (periplasm)
   Two linked disacharide tetrapeptide and tripeptide murein units (uncrosslinked, middle of chain) => anhgm3p + N-Acetyl-D-glucosamine(anhydrous)N-Acetylmuramyl-tetrapeptide  (extracellular space)

10. N-Acetyl_D-glucosamine(anhydrous)N-Acetylmuramyl-tripeptide amidase (periplasm)
   anhgm3p + H2O => LalaDgluMdap + anhgm  (extracellular space)